purine deoxyribonucleosides salvage in an organism or community that the file does not name
Subsystem of SRR22360830_bin.16 (ParkinsonLab/Chicken_microbiome), a genome-scale metabolic model of an organism or community that the file does not name. It holds 14 reactions and 2 genes.

reaction | equation | compartment | EC | gene rule | PMID
rxn00107_c0: ATP:2'-deoxy-5-hydroxymethylcytidine-5'-diphosphate phosphotransferase | ATP + 2'-Deoxy-5-hydroxymethylcytidine-5'-diphosphate ⇌ ADP + 2'-Deoxy-5-hydroxymethylcytidine-5'-triphosphate | cytosol | 2.7.4.6 | k141_115664_563_1192 | -
rxn00117_c0: ATP:UDP phosphotransferase | ATP + UDP ⇌ ADP + UTP | cytosol | 2.7.4.6 | k141_115664_563_1192 | -
rxn00237_c0: ATP:GDP phosphotransferase | ATP + GDP ⇌ ADP + GTP | cytosol | 2.7.4.6 | k141_115664_563_1192 | -
rxn00238_c0: ATP:nucleoside-diphosphate phosphotransferase | ATP + NDP ⇌ ADP + NTP | cytosol | 2.7.4.6 | k141_115664_563_1192 | -
rxn00409_c0: ATP:CDP phosphotransferase | ATP + CDP ⇌ ADP + CTP | cytosol | 2.7.4.6 | k141_115664_563_1192 | -
rxn00515_c0: ATP:IDP phosphotransferase | ATP + IDP ⇌ ADP + ITP | cytosol | 2.7.4.6 | k141_115664_563_1192 | -
rxn01127_c0: ATP:dAMP phosphotransferase | H+ + ATP + dAMP ⇌ ADP + dADP | cytosol | 2.7.4.3 | k141_115664_563_1192 | -
rxn00839_c0: ATP:dADP phosphotransferase | ATP + dADP ⇌ ADP + dATP | cytosol | 2.7.4.6 | k141_115664_563_1192 | -
rxn01509_c0: ATP:(d)GMP phosphotransferase | H+ + ATP + dGMP ⇌ ADP + dGDP | cytosol | 2.7.4.8 | k141_3400_2091_2687 | -
rxn01353_c0: ATP:dGDP phosphotransferase | ATP + dGDP ⇌ ADP + dGTP | cytosol | 2.7.4.6 | k141_115664_563_1192 | -
rxn01512_c0: ATP:dTDP phosphotransferase | ATP + dTDP ⇌ ADP + TTP | cytosol | 2.7.4.6 | k141_115664_563_1192 | -
rxn01673_c0: ATP:dCDP phosphotransferase | ATP + dCDP ⇌ ADP + dCTP | cytosol | 2.7.4.6 | k141_115664_563_1192 | -
rxn01678_c0: ATP:dUDP phosphotransferase | ATP + dUDP ⇌ ADP + dUTP | cytosol | 2.7.4.6 | k141_115664_563_1192 | -
rxn02517_c0: ATP:dIDP phosphotransferase | ATP + dIDP ⇌ ADP + dITP | cytosol | 2.7.4.6 | k141_115664_563_1192 | -

Genes: k141_115664_563_1192, k141_3400_2091_2687